Pathway: Metabolic pathways - Geospiza fortis (medium ground-finch) (part 3 of 12)
KEGG pathway gfr01100
Organism: Geospiza fortis (medium ground-finch) (Eukaryotes > Animals > Birds > Passeriformes)
Projected from a reference pathway through KEGG orthologs, so not all of it need apply to this organism.

## Tetrahydrobiopterin biosynthesis, GTP => BH4 (module M00842, complete in this genome)
Step 1: GTP <=> Formamidopyrimidine nucleoside triphosphate. GTP + H2O <=> Formamidopyrimidine nucleoside triphosphate (R00428, EC 3.5.4.16). Catalysed by GTP cyclohydrolase IA: GCH1 (102044840).
Step 2: Formamidopyrimidine nucleoside triphosphate <=> 2,5-Diaminopyrimidine nucleoside triphosphate. Formamidopyrimidine nucleoside triphosphate + H2O <=> 2,5-Diaminopyrimidine nucleoside triphosphate + Formate (R05046, EC 3.5.4.16). Catalysed by GTP cyclohydrolase IA: GCH1.
Step 3: 2,5-Diaminopyrimidine nucleoside triphosphate <=> 2,5-Diamino-6-(5'-triphosphoryl-3',4'-trihydroxy-2'-oxopentyl)-amino-4-oxopyrimidine (R05048, EC 3.5.4.16). Catalysed by GTP cyclohydrolase IA: GCH1.
Step 4: 2,5-Diamino-6-(5'-triphosphoryl-3',4'-trihydroxy-2'-oxopentyl)-amino-4-oxopyrimidine <=> 7,8-Dihydroneopterin 3'-triphosphate. 7,8-Dihydroneopterin 3'-triphosphate + H2O <=> 2,5-Diamino-6-(5'-triphosphoryl-3',4'-trihydroxy-2'-oxopentyl)-amino-4-oxopyrimidine (R04639, EC 3.5.4.16). Catalysed by GTP cyclohydrolase IA: GCH1.
Step 5: 7,8-Dihydroneopterin 3'-triphosphate <=> 6-Pyruvoyltetrahydropterin. 7,8-Dihydroneopterin 3'-triphosphate <=> 6-Pyruvoyltetrahydropterin + Triphosphate (R04286, EC 4.2.3.12). Catalysed by 6-pyruvoyltetrahydropterin/6-carboxytetrahydropterin synthase: PTS (102032239).
Step 6: 6-Pyruvoyltetrahydropterin <=> Tetrahydrobiopterin. Tetrahydrobiopterin + 2 NADP+ <=> 6-Pyruvoyltetrahydropterin + 2 NADPH + 2 H+ (R08208, EC 1.1.1.153). Catalysed by sepiapterin reductase: SPR (102039563).

## Pyrimidine deoxyribonucleotide biosynthesis, UDP => dTTP (module M00938, complete in this genome)
Step 1: UDP <=> dUDP. Reaction R02018 (RRM1, RRM2, RRM2B), as in step 7 of module M00053.
Step 2: dUDP <=> dUTP. Reaction R02331 (NME7, 102036711, 102039087, 102042573, NME6, AK9), as in step 8 of module M00053.
Step 3: dUTP <=> dUMP. dUTP + H2O <=> dUMP + Diphosphate (R02100, EC 3.6.1.23). Catalysed by dUTP diphosphatase: DUT (102037980).
Step 4: dUMP <=> dTMP. dUMP + 5,10-Methylenetetrahydrofolate <=> Dihydrofolate + dTMP (R02101, EC 2.1.1.45). Catalysed by thymidylate synthase: TYMS (102040481).
Step 5: dTMP <=> dTDP. ATP + dTMP <=> ADP + dTDP (R02094, EC 2.7.4.9). Catalysed by dTMP kinase: DTYMK (102043971).
Step 6: dTDP <=> dTTP. ATP + dTDP <=> ADP + dTTP (R02093, EC 2.7.4.6). Catalysed by nucleoside-diphosphate kinase: NME7, 102036711, 102039087, 102042573, NME6; adenylate/nucleoside-diphosphate kinase: AK9.

## C19-Steroid hormone biosynthesis, pregnenolone => testosterone => dihydrotestosterone (module M00976, complete in this genome)
Step 1: Pregnenolone <=> 17alpha-Hydroxypregnenolone. Reaction R03783 (102038147), as in step 1 of module M00110.
Step 2: 17alpha-Hydroxypregnenolone <=> Dehydroepiandrosterone. Reaction R08517 (102038147), as in step 2 of module M00110.
Step 3: Dehydroepiandrosterone <=> Androstenedione. Reaction R01837 (102039409), as in step 3 of module M00110.
Step 4: Androstenedione <=> Testosterone. Testosterone + NAD+ <=> Androstenedione + NADH + H+ (R01836, EC 1.1.1.239). Catalysed by 17beta-estradiol 17-dehydrogenase / 3alpha(17beta)-hydroxysteroid dehydrogenase (NAD+): HSD17B2 (102039377). Alternatively: Testosterone + NADP+ <=> Androstenedione + NADPH + H+ (R01838, EC 1.1.1.64). Catalysed by testosterone 17beta-dehydrogenase (NADP+): HSD17B3 (106631948).
Step 5: Testosterone <=> Dihydrotestosterone. Dihydrotestosterone + NADP+ <=> Testosterone + NADPH + H+ (R02497, EC 1.3.1.22). Catalysed by 3-oxo-5-alpha-steroid 4-dehydrogenase 1: SRD5A1 (102040059); 3-oxo-5-alpha-steroid 4-dehydrogenase 2: SRD5A2 (102038097); 3-oxo-5-alpha-steroid 4-dehydrogenase 3 / polyprenol reductase: SRD5A3 (102042544).

## Urea cycle (module M00029, complete in this genome)
Step 1: Ammonia <=> Carbamoyl phosphate. 2 ATP + Ammonia + CO2 + H2O <=> 2 ADP + Orthophosphate + Carbamoyl phosphate (R00149, EC 6.3.4.16). Catalysed by carbamoyl-phosphate synthase (ammonia): CPS1 (102044867).
Step 2: Carbamoyl phosphate + L-Ornithine <=> L-Citrulline. Carbamoyl phosphate + L-Ornithine <=> Orthophosphate + L-Citrulline (R01398, EC 2.1.3.3). Catalysed by ornithine carbamoyltransferase: OTC (102044408).
Step 3: L-Citrulline + L-Aspartate <=> N-(L-Arginino)succinate. ATP + L-Citrulline + L-Aspartate <=> AMP + Diphosphate + N-(L-Arginino)succinate (R01954, EC 6.3.4.5). Catalysed by argininosuccinate synthase: ASS1 (102042680).
Step 4: N-(L-Arginino)succinate <=> L-Arginine + Fumarate. N-(L-Arginino)succinate <=> Fumarate + L-Arginine (R01086, EC 4.3.2.1). Catalysed by argininosuccinate lyase: 102038749, 102039089.
Step 5: L-Arginine <=> L-Ornithine + Urea. L-Arginine + H2O <=> L-Ornithine + Urea (R00551, EC 3.5.3.1). Catalysed by arginase: ARG2 (102033250).

## Guanine ribonucleotide biosynthesis, IMP => GDP,GTP (module M00050, complete in this genome)
Step 1: IMP <=> Xanthosine 5'-phosphate. IMP + NAD+ + H2O <=> Xanthosine 5'-phosphate + NADH + H+ (R01130, EC 1.1.1.205). Catalysed by IMP dehydrogenase: IMPDH2 (102039294).
Step 2: Xanthosine 5'-phosphate <=> GMP. ATP + Xanthosine 5'-phosphate + Ammonia <=> AMP + Diphosphate + GMP (R01230, EC 6.3.5.2). Catalysed by GMP synthase (glutamine-hydrolysing): GMPS (102033423). Alternatively: ATP + Xanthosine 5'-phosphate + L-Glutamine + H2O <=> AMP + Diphosphate + GMP + L-Glutamate (R01231, EC 6.3.5.2). Catalysed by GMP synthase (glutamine-hydrolysing): GMPS.
Step 3: GMP <=> GDP. ATP + GMP <=> ADP + GDP (R00332, EC 2.7.4.8). Catalysed by guanylate kinase: GUK1 (102042486).
Step 4: GDP <=> GTP. ATP + GDP <=> ADP + GTP (R00330, EC 2.7.4.6). Catalysed by nucleoside-diphosphate kinase: NME7, 102036711, 102039087, 102042573, NME6; adenylate/nucleoside-diphosphate kinase: AK9.

## Pyrimidine ribonucleotide biosynthesis, UMP => UDP/UTP,CDP/CTP (module M00052, complete in this genome)
Step 1: UMP <=> UDP. ATP + UMP <=> ADP + UDP (R00158, EC 2.7.4.14). Catalysed by UMP-CMP kinase: CMPK1 (102041969); UMP-CMP kinase 2, mitochondrial: CMPK2 (102039126).
Step 2: UDP <=> UTP. ATP + UDP <=> ADP + UTP (R00156, EC 2.7.4.6). Catalysed by nucleoside-diphosphate kinase: NME7, 102036711, 102039087, 102042573, NME6; adenylate/nucleoside-diphosphate kinase: AK9.
Step 3: UTP <=> CTP. ATP + UTP + Ammonia <=> ADP + Orthophosphate + CTP (R00571, EC 6.3.4.2). Catalysed by CTP synthase: CTPS1 (102031351), CTPS2 (102036550). Alternatively: ATP + UTP + L-Glutamine + H2O <=> ADP + Orthophosphate + CTP + L-Glutamate (R00573, EC 6.3.4.2). Catalysed by CTP synthase: CTPS1, CTPS2.
Step 4: CTP <=> CDP. ATP + CDP <=> ADP + CTP (R00570, EC 2.7.4.6). Catalysed by nucleoside-diphosphate kinase: NME7, 102036711, 102039087, 102042573, NME6; adenylate/nucleoside-diphosphate kinase: AK9.

## C1-unit interconversion, eukaryotes (module M00141, complete in this genome)
Step 1: Tetrahydrofolate <=> 5,10-Methylenetetrahydrofolate. 5,10-Methylenetetrahydrofolate + Glycine + H2O <=> Tetrahydrofolate + L-Serine (R00945, EC 2.1.2.1). Catalysed by glycine hydroxymethyltransferase: SHMT2 (102031522), SHMT1 (102042361).
Step 2: 5,10-Methylenetetrahydrofolate <=> 5,10-Methenyltetrahydrofolate. 5,10-Methylenetetrahydrofolate + NADP+ <=> 5,10-Methenyltetrahydrofolate + NADPH (R01220, EC 1.5.1.5). Catalysed by methylenetetrahydrofolate dehydrogenase (NADP+) / methenyltetrahydrofolate cyclohydrolase / formyltetrahydrofolate synthetase: MTHFD1 (102040140). Alternatively: 5,10-Methylenetetrahydrofolate + NAD+ <=> 5,10-Methenyltetrahydrofolate + NADH (R01218, EC 1.5.1.15). Catalysed by methylenetetrahydrofolate dehydrogenase(NAD+) / 5,10-methenyltetrahydrofolate cyclohydrolase: MTHFD2 (102034978), EPGN (102038192).
Step 3: 5,10-Methenyltetrahydrofolate <=> 10-Formyltetrahydrofolate. 5,10-Methenyltetrahydrofolate + H2O <=> 10-Formyltetrahydrofolate + H+ (R01655, EC 3.5.4.9). Catalysed by methylenetetrahydrofolate dehydrogenase (NADP+) / methenyltetrahydrofolate cyclohydrolase / formyltetrahydrofolate synthetase: MTHFD1; methylenetetrahydrofolate dehydrogenase(NAD+) / 5,10-methenyltetrahydrofolate cyclohydrolase: MTHFD2, EPGN.
Step 4: 10-Formyltetrahydrofolate <=> Tetrahydrofolate. Tetrahydrofolate + Formate + ATP <=> ADP + Orthophosphate + 10-Formyltetrahydrofolate (R00943, EC 6.3.4.3). Catalysed by methylenetetrahydrofolate dehydrogenase (NADP+) / methenyltetrahydrofolate cyclohydrolase / formyltetrahydrofolate synthetase: MTHFD1; monofunctional C1-tetrahydrofolate synthase, mitochondrial: MTHFD1L (102039432).

## Catecholamine biosynthesis, tyrosine => dopamine => noradrenaline => adrenaline (module M00042, complete in this genome)
Step 1: L-Tyrosine <=> 3,4-Dihydroxy-L-phenylalanine. L-Tyrosine + Oxygen <=> 3,4-Dihydroxy-L-phenylalanine + H2O (R00731, EC 1.14.18.1). Catalysed by tyrosinase: TYR (102035437). Alternatively: Tetrahydrobiopterin + L-Tyrosine + Oxygen <=> 3,4-Dihydroxy-L-phenylalanine + Dihydrobiopterin + H2O (R01815, EC 1.14.16.2). Catalysed by tyrosine 3-monooxygenase: 102039412, TH (102044418).
Step 2: 3,4-Dihydroxy-L-phenylalanine <=> Dopamine. 3,4-Dihydroxy-L-phenylalanine <=> Dopamine + CO2 (R02080, EC 4.1.1.28). Catalysed by aromatic-L-amino-acid/L-tryptophan decarboxylase: DDC (102032520).
Step 3: Dopamine <=> L-Noradrenaline. Dopamine + 2 Ascorbate + Oxygen <=> L-Noradrenaline + 2 Monodehydroascorbate + H2O (R02535, EC 1.14.17.1). Catalysed by dopamine beta-monooxygenase: DBH (102038113).
Step 4: L-Noradrenaline <=> L-Adrenaline. S-Adenosyl-L-methionine + L-Noradrenaline <=> S-Adenosyl-L-homocysteine + L-Adrenaline (R02533, EC 2.1.1.28). Catalysed by phenylethanolamine N-methyltransferase: PNMT (102031976).

## Sphingosine biosynthesis (module M00099, complete in this genome)
Step 1: Palmitoyl-CoA <=> 3-Dehydrosphinganine. Palmitoyl-CoA + L-Serine <=> 3-Dehydrosphinganine + CoA + CO2 (R01281, EC 2.3.1.50). Catalysed by serine palmitoyltransferase: SPTLC3 (102043866), SPTLC2 (102044004), SPTLC1 (102045072).
Step 2: 3-Dehydrosphinganine <=> Sphinganine. Sphinganine + NADP+ <=> 3-Dehydrosphinganine + NADPH + H+ (R02978, EC 1.1.1.102). Catalysed by 3-dehydrosphinganine reductase: KDSR (102040457).
Step 3: Sphinganine <=> Dihydroceramide. Acyl-CoA + Sphinganine <=> CoA + Dihydroceramide (R06517, EC 2.3.1.291, 2.3.1.297, 2.3.1.298, 2.3.1.299). Catalysed by sphingoid base N-stearoyltransferase: CERS1 (102035945); sphingoid base N-palmitoyltransferase: CERS5 (102038365), CERS6 (102041033); very-long-chain ceramide synthase: CERS2 (102032032), 102034358, 102042316; very-long-chain ceramide synthase / ultra-long-chain ceramide synthase: CERS3 (102036650).
Step 4: Dihydroceramide <=> N-Acylsphingosine. Dihydroceramide + 2 Ferrocytochrome b5 + Oxygen + 2 H+ <=> N-Acylsphingosine + 2 Ferricytochrome b5 + 2 H2O (R06519, EC 1.14.19.17). Catalysed by sphingolipid 4-desaturase/C4-monooxygenase: DEGS1 (102044700), DEGS2 (102044947).
Step 5: N-Acylsphingosine <=> Sphingosine. N-Acylsphingosine + H2O <=> Fatty acid + Sphingosine (R01494, EC 3.5.1.23). Catalysed by alkaline ceramidase: ACER1 (102035543), ACER2 (102043064); acid ceramidase: ASAH1 (102045042); neutral ceramidase: ASAH2 (102041139).

## Keratan sulfate degradation (module M00079, complete in this genome)
Step 1: Keratan sulfate <=> (Gal)2 (GlcNAc)2 (S)3. Reaction R07805. No gene is listed for this step.
Step 2: (Gal)2 (GlcNAc)2 (S)3 <=> (Gal)2 (GlcNAc)2 (S)2. G01945 + H2O <=> G01977 + Sulfate (R07806, EC 3.1.6.4). Catalysed by N-acetylgalactosamine-6-sulfatase: GALNS (102043643).
Step 3: (Gal)2 (GlcNAc)2 (S)2 <=> (Gal)1 (GlcNAc)2 (S)2. G01977 + H2O <=> G13073 + D-Galactose (R07807, EC 3.2.1.23). Catalysed by beta-galactosidase: GLB1 (102036710).
Step 4: (Gal)1 (GlcNAc)2 (S)2 <=> (Gal)1 (GlcNAc)2 (S)1. G13073 + H2O <=> G13074 + Sulfate (R07808, EC 3.1.6.14). Catalysed by N-acetylglucosamine-6-sulfatase: GNS.
Step 5: (Gal)1 (GlcNAc)2 (S)1 <=> (Gal)1 (GlcNAc)1 (S)1. G13074 + H2O <=> G01391 + N-Acetyl-D-glucosamine (R07809, EC 3.2.1.52). Catalysed by hexosaminidase: HEXA (102039781), HEXB (102042259).
  Alternative to steps 4-5: (Gal)1 (GlcNAc)2 (S)2 <=> (Gal)1 (GlcNAc)1 (S)1. G13073 + H2O <=> G01391 + N-Acetyl-D-glucosamine 6-sulfate (R07810, EC 3.2.1.52). Catalysed by hexosaminidase: HEXA, HEXB.

## Molybdenum cofactor biosynthesis, GTP => molybdenum cofactor (module M00880, complete in this genome)
Step 1: GTP <=> (8S)-3',8-Cyclo-7,8-dihydroguanosine 5'-triphosphate. GTP + S-Adenosyl-L-methionine + Reduced acceptor <=> (8S)-3',8-Cyclo-7,8-dihydroguanosine 5'-triphosphate + 5'-Deoxyadenosine + L-Methionine + Acceptor (R09394, EC 4.1.99.22). Catalysed by GTP 3',8-cyclase / cyclic pyranopterin monophosphate synthase: MOCS1 (102033310).
Step 2: (8S)-3',8-Cyclo-7,8-dihydroguanosine 5'-triphosphate <=> Precursor Z. (8S)-3',8-Cyclo-7,8-dihydroguanosine 5'-triphosphate + H2O <=> Precursor Z + Diphosphate (R11372, EC 4.6.1.17). Catalysed by GTP 3',8-cyclase / cyclic pyranopterin monophosphate synthase: MOCS1.
Step 3: Precursor Z <=> Molybdopterin. Precursor Z + 2 Thiocarboxy-[sulfur-carrier protein] <=> Molybdopterin + 2 Sulfur-carrier protein (R09395, EC 2.8.1.12). Catalysed by molybdopterin synthase catalytic subunit: MOCS2 (102031945).
Step 4: Molybdopterin <=> Adenylated molybdopterin. ATP + Molybdopterin <=> Diphosphate + Adenylated molybdopterin (R09726, EC 2.7.7.75). Catalysed by gephyrin: GPHN (102032422).
Step 5: Adenylated molybdopterin <=> Molybdoenzyme molybdenum cofactor. Adenylated molybdopterin + Molybdate <=> Molybdoenzyme molybdenum cofactor + AMP + H2O (R09735, EC 2.10.1.1). Catalysed by gephyrin: GPHN.

## Guanine ribonucleotide degradation, GMP => Urate (module M00959, complete in this genome)
Step 1: GMP <=> Guanosine. GMP + H2O <=> Guanosine + Orthophosphate (R01227, EC 3.1.3.5). Catalysed by 5'-nucleotidase: 102032932, NT5C, NT5M, NT5C2, NT5DC4, NT5C1A; 5'-nucleotidase: NT5E.
Step 2: Guanosine <=> Guanine. Guanosine + Orthophosphate <=> Guanine + alpha-D-Ribose 1-phosphate (R02147, EC 2.4.2.1). Catalysed by purine-nucleoside phosphorylase: PNP; purine-nucleoside/S-methyl-5'-thioadenosine phosphorylase / adenosine deaminase: LACC1.
Step 3: Guanine <=> Xanthine. Guanine + H2O <=> Xanthine + Ammonia (R01676, EC 3.5.4.3). Catalysed by guanine deaminase: GDA (102044298).
Step 4: Xanthine <=> Urate. Reaction R02103 (XDH), as in step 7 of module M00958. Alternatively: Reaction R02107 (XDH), as in step 7 of module M00958.

## CMP-Neu5Ac/Neu5Gc biosynthesis, animals, UDP-GlcNAc => CMP-Neu5Ac => CMP-Neu5Gc (module M00955, complete in this genome)
Step 1: UDP-N-acetyl-alpha-D-glucosamine <=> N-Acetyl-D-mannosamine. UDP-N-acetyl-alpha-D-glucosamine + H2O <=> N-Acetyl-D-mannosamine + UDP (R00414, EC 3.2.1.183). Catalysed by bifunctional UDP-N-acetylglucosamine 2-epimerase / N-acetylmannosamine kinase: GNE (102037239).
Step 2: N-Acetyl-D-mannosamine <=> N-Acetyl-D-mannosamine 6-phosphate. ATP + N-Acetyl-D-mannosamine <=> ADP + N-Acetyl-D-mannosamine 6-phosphate (R02705, EC 2.7.1.60). Catalysed by bifunctional UDP-N-acetylglucosamine 2-epimerase / N-acetylmannosamine kinase: GNE.
Step 3: N-Acetyl-D-mannosamine 6-phosphate <=> N-Acetylneuraminate 9-phosphate. N-Acetylneuraminate 9-phosphate + Orthophosphate <=> N-Acetyl-D-mannosamine 6-phosphate + Phosphoenolpyruvate + H2O (R04435, EC 2.5.1.56, 2.5.1.57). Catalysed by sialic acid synthase: NANS (102036907).
Step 4: N-Acetylneuraminate 9-phosphate <=> N-Acetylneuraminate. N-Acetylneuraminate 9-phosphate + H2O <=> N-Acetylneuraminate + Orthophosphate (R01805, EC 3.1.3.29). Catalysed by N-acylneuraminate-9-phosphatase: NANP (102041889).
Step 5: N-Acetylneuraminate <=> CMP-N-acetylneuraminate. CTP + N-Acetylneuraminate <=> Diphosphate + CMP-N-acetylneuraminate (R01117, EC 2.7.7.43). Catalysed by N-acylneuraminate/3-deoxy-D-glycero-D-galacto-nononate cytidylyltransferase: CMAS (102039209).
Step 6: CMP-N-acetylneuraminate <=> CMP-N-glycoloylneuraminate. Reaction R01115. No gene is listed for this step.

## Thyroid hormone biosynthesis, tyrosine => triiodothyronine/thyroxine (module M00043, complete in this genome)
Step 1: L-Tyrosine <=> 3-Iodo-L-tyrosine. Hydroiodic acid + 3-Iodo-L-tyrosine <=> Iodine + L-Tyrosine (R03539, EC 1.11.1.8). Catalysed by thyroid peroxidase: TPO (102035753).
Step 2: 3-Iodo-L-tyrosine <=> 3,5-Diiodo-L-tyrosine. Hydroiodic acid + 3,5-Diiodo-L-tyrosine <=> 3-Iodo-L-tyrosine + Iodine (R03973, EC 1.11.1.8). Catalysed by thyroid peroxidase: TPO.
Step 3: 3,5-Diiodo-L-tyrosine <=> Triiodothyronine. 3-Iodo-L-tyrosine + 3,5-Diiodo-L-tyrosine + Hydrogen peroxide <=> Triiodothyronine + Dehydroalanine + 2 H2O (R03953, EC 1.11.1.8). Catalysed by thyroid peroxidase: TPO.
Step 4: From the product of step 2: 3,5-Diiodo-L-tyrosine <=> Thyroxine. 2 3,5-Diiodo-L-tyrosine + Hydrogen peroxide <=> Thyroxine + Dehydroalanine + 2 H2O (R03208, EC 1.11.1.8). Catalysed by thyroid peroxidase: TPO.

## Methionine degradation (module M00035, complete in this genome)
Step 1: L-Methionine <=> S-Adenosyl-L-methionine. Orthophosphate + Diphosphate + S-Adenosyl-L-methionine <=> ATP + L-Methionine + H2O (R00177, EC 2.5.1.6). Catalysed by S-adenosylmethionine synthetase: MAT2B (102034716), 102035418, 102038370, 102038535, MAT1A (102043557).
Step 2: S-Adenosyl-L-methionine <=> S-Adenosyl-L-homocysteine. S-Adenosyl-L-methionine + DNA cytosine <=> S-Adenosyl-L-homocysteine + 5-Methylcytosine in DNA (R04858, EC 2.1.1.37). Catalysed by DNA (cytosine-5)-methyltransferase 1: DNMT1 (102038707).
Step 3: S-Adenosyl-L-homocysteine <=> L-Homocysteine. S-Adenosyl-L-homocysteine + H2O <=> Adenosine + L-Homocysteine (R00192, EC 3.13.2.1). Catalysed by adenosylhomocysteinase: AHCYL1 (102031404), AHCY (102032914).
Step 4: L-Serine + L-Homocysteine <=> L-Cystathionine. L-Serine + L-Homocysteine <=> L-Cystathionine + H2O (R01290, EC 4.2.1.22). Catalysed by cystathionine beta-synthase: CBS (102034131), 102037167.

## Adenine ribonucleotide biosynthesis, IMP => ADP,ATP (module M00049, complete in this genome)
Step 1: IMP <=> N6-(1,2-Dicarboxyethyl)-AMP. GTP + IMP + L-Aspartate <=> GDP + Orthophosphate + N6-(1,2-Dicarboxyethyl)-AMP (R01135, EC 6.3.4.4). Catalysed by adenylosuccinate synthase: ADSS2 (102039338).
Step 2: N6-(1,2-Dicarboxyethyl)-AMP <=> AMP. N6-(1,2-Dicarboxyethyl)-AMP <=> Fumarate + AMP (R01083, EC 4.3.2.2). Catalysed by adenylosuccinate lyase: ADSL (102037486).
Step 3: AMP => ADP. ATP + AMP <=> 2 ADP (R00127, EC 2.7.4.3). Catalysed by adenylate kinase: AK5 (102032553), AK1 (102033716), AK7 (102035377), AK4 (102043262), AK2 (102043593), AK8 (102044628); adenylate kinase: AK6 (102038466); adenylate/nucleoside-diphosphate kinase: AK9. Alternatively: Nucleoside triphosphate + AMP <=> NDP + ADP (R00333, EC 2.7.4.10). Catalysed by nucleoside-triphosphate--adenylate kinase: AK3 (102037617).
Step 4: ADP <=> ATP. ATP + NDP <=> ADP + Nucleoside triphosphate (R00331, EC 2.7.4.6). Catalysed by nucleoside-diphosphate kinase: NME7, 102036711, 102039087, 102042573, NME6; adenylate/nucleoside-diphosphate kinase: AK9.

## Inositol phosphate metabolism, PI=> PIP2 => Ins(1,4,5)P3 => Ins(1,3,4,5)P4 (module M00130, complete in this genome)
Step 1: 1-Phosphatidyl-D-myo-inositol <=> 1-Phosphatidyl-1D-myo-inositol 4-phosphate. ATP + 1-Phosphatidyl-D-myo-inositol <=> ADP + 1-Phosphatidyl-1D-myo-inositol 4-phosphate (R03361, EC 2.7.1.67). Catalysed by phosphatidylinositol 4-kinase A: PI4KA (102044515); phosphatidylinositol 4-kinase type 2: PI4K2B (102035829), PI4K2A (102041205); phosphatidylinositol 4-kinase B: PI4KB (102034319).
Step 2: 1-Phosphatidyl-1D-myo-inositol 4-phosphate <=> 1-Phosphatidyl-D-myo-inositol 4,5-bisphosphate. ATP + 1-Phosphatidyl-1D-myo-inositol 4-phosphate <=> ADP + 1-Phosphatidyl-D-myo-inositol 4,5-bisphosphate (R03469, EC 2.7.1.68). Catalysed by 1-phosphatidylinositol-4-phosphate 5-kinase: 102038093, PIP5K1C (102040285), PIP5K1B (102041792).
Step 3: 1-Phosphatidyl-D-myo-inositol 4,5-bisphosphate <=> D-myo-Inositol 1,4,5-trisphosphate. 1-Phosphatidyl-D-myo-inositol 4,5-bisphosphate + H2O <=> D-myo-Inositol 1,4,5-trisphosphate + 1,2-Diacyl-sn-glycerol (R03435, EC 3.1.4.11). Catalysed by phosphatidylinositol phospholipase C, gamma-1: PLCG1 (102032882), 102038983; phosphatidylinositol phospholipase C, delta: PLCD4 (102034984), PLCD1 (102040502), PLCD3 (102041993); phosphatidylinositol phospholipase C, beta: PLCB4 (102031336), PLCB1 (102037268), PLCB2 (102045029); phosphatidylinositol phospholipase C, gamma-2: PLCG2 (102039725); phosphatidylinositol phospholipase C, epsilon: PLCE1 (102031533); phosphatidylinositol phospholipase C, zeta: PLCZ1 (102035295); phosphatidylinositol phospholipase C, eta: PLCH1 (102033764), PLCH2 (102037795).
Step 4: D-myo-Inositol 1,4,5-trisphosphate <=> 1D-myo-Inositol 1,3,4,5-tetrakisphosphate. ATP + D-myo-Inositol 1,4,5-trisphosphate <=> ADP + 1D-myo-Inositol 1,3,4,5-tetrakisphosphate (R03433, EC 2.7.1.127). Catalysed by 1D-myo-inositol-triphosphate 3-kinase: ITPKB (102043198), ITPKA (102044222).

## Melatonin biosynthesis, animals, tryptophan => serotonin => melatonin (module M00037, complete in this genome)
Step 1: L-Tryptophan <=> 5-Hydroxy-L-tryptophan. Tetrahydrobiopterin + L-Tryptophan + Oxygen <=> 5-Hydroxy-L-tryptophan + Dihydrobiopterin + H2O (R01814, EC 1.14.16.4). Catalysed by tryptophan 5-monooxygenase: TPH2 (102036017), TPH1 (102041307).
Step 2: 5-Hydroxy-L-tryptophan <=> Serotonin. 5-Hydroxy-L-tryptophan <=> Serotonin + CO2 (R02701, EC 4.1.1.28). Catalysed by aromatic-L-amino-acid/L-tryptophan decarboxylase: DDC.
Step 3: Serotonin <=> N-Acetylserotonin. Acetyl-CoA + Serotonin <=> CoA + N-Acetylserotonin (R02911, EC 2.3.1.87). Catalysed by arylalkylamine N-acetyltransferase: AANAT (102044523).
Step 4: N-Acetylserotonin <=> Melatonin. S-Adenosyl-L-methionine + N-Acetylserotonin <=> S-Adenosyl-L-homocysteine + Melatonin (R03130, EC 2.1.1.4). Catalysed by acetylserotonin O-methyltransferase: ASMT (102034059).

## Histidine degradation, histidine => N-formiminoglutamate => glutamate (module M00045, complete in this genome)
Step 1: L-Histidine <=> Urocanate. L-Histidine <=> Urocanate + Ammonia (R01168, EC 4.3.1.3). Catalysed by histidine ammonia-lyase: HAL (102037821).
Step 2: Urocanate <=> 4-Imidazolone-5-propanoate. 4-Imidazolone-5-propanoate <=> Urocanate + H2O (R02914, EC 4.2.1.49). Catalysed by urocanate hydratase: UROC1 (102042509).
Step 3: 4-Imidazolone-5-propanoate <=> N-Formimino-L-glutamate. 4-Imidazolone-5-propanoate + H2O <=> N-Formimino-L-glutamate (R02288, EC 3.5.2.7). Catalysed by imidazolonepropionase: AMDHD1 (102033270).
Step 4: N-Formimino-L-glutamate <=> N-Formyl-L-glutamate. Reaction R02286. No gene is listed for this step.
Step 5: N-Formyl-L-glutamate <=> L-Glutamate. Reaction R00525. No gene is listed for this step.
  Alternative to steps 4-5: N-Formimino-L-glutamate <=> L-Glutamate. 5-Formiminotetrahydrofolate + L-Glutamate <=> Tetrahydrofolate + N-Formimino-L-glutamate (R02287, EC 2.1.2.5). Catalysed by glutamate formiminotransferase / formiminotetrahydrofolate cyclodeaminase: FTCD (102031861).

## Glycine cleavage system (module M00621, complete in this genome)
Step 1: Glycine + Lipoylprotein <=> [Protein]-S8-aminomethyldihydrolipoyllysine + CO2 (R03425, EC 1.4.4.2). Catalysed by glycine cleavage system P protein (glycine dehydrogenase): GLDC (102038750).
Step 2: [Protein]-S8-aminomethyldihydrolipoyllysine + Tetrahydrofolate <=> Dihydrolipoylprotein + 5,10-Methylenetetrahydrofolate + Ammonia (R04125, EC 2.1.2.10). Catalysed by glycine cleavage system T protein (aminomethyltransferase): AMT (102044019).
Step 3: Dihydrolipoylprotein <=> Lipoylprotein. Dihydrolipoylprotein + NAD+ <=> Lipoylprotein + NADH + H+ (R03815, EC 1.8.1.4). Catalysed by dihydrolipoyl dehydrogenase: DLD.
Step 4: From the substrate of step 2: Glycine + Tetrahydrofolate <=> Ammonia + 5,10-Methylenetetrahydrofolate. Glycine + Tetrahydrofolate + NAD+ <=> 5,10-Methylenetetrahydrofolate + Ammonia + CO2 + NADH + H+ (R01221, EC 1.4.1.27). Catalysed by glycine cleavage system P protein (glycine dehydrogenase): GLDC; dihydrolipoyl dehydrogenase: DLD; glycine cleavage system T protein (aminomethyltransferase): AMT; glycine cleavage system H protein: GCSH (102040741).

## Galactose degradation, Leloir pathway, galactose => alpha-D-glucose-1P (module M00632, complete in this genome)
Step 1: D-Galactose <=> alpha-D-Galactose (R10619, EC 5.1.3.3). Catalysed by aldose 1-epimerase: GALM (102036060).
Step 2: alpha-D-Galactose <=> alpha-D-Galactose 1-phosphate. ATP + alpha-D-Galactose <=> ADP + alpha-D-Galactose 1-phosphate (R01092, EC 2.7.1.6). Catalysed by galactokinase: GALK1 (102031505).
Step 3: alpha-D-Galactose 1-phosphate + UDP-glucose <=> UDP-alpha-D-galactose + D-Glucose 1-phosphate. UDP-glucose + alpha-D-Galactose 1-phosphate <=> D-Glucose 1-phosphate + UDP-alpha-D-galactose (R00955, EC 2.7.7.12). Catalysed by UDPglucose--hexose-1-phosphate uridylyltransferase: GALT (102036953).
Step 4: UDP-alpha-D-galactose <=> UDP-glucose. UDP-glucose <=> UDP-alpha-D-galactose (R00291, EC 5.1.3.2). Catalysed by UDP-glucose 4-epimerase: GALE (102037568).

## Sulfoglycolipids biosynthesis, ceramide/1-alkyl-2-acylglycerol => sulfatide/seminolipid (module M00067, complete in this genome)
Step 1: N-Acylsphingosine <=> Galactosylceramide. UDP-alpha-D-galactose + N-Acylsphingosine <=> UDP + Galactosylceramide (R01500, EC 2.4.1.47). Catalysed by ceramide galactosyltransferase: UGT8 (102031520), 102040819.
Step 2: Galactosylceramide <=> Sulfatide. 3'-Phosphoadenylyl sulfate + Galactosylceramide <=> Adenosine 3',5'-bisphosphate + Sulfatide (R04017, EC 2.8.2.11). Catalysed by galactosylceramide sulfotransferase: GAL3ST1 (102039149).
Step 3: New starting compound: 1-Alkyl-2-acylglycerol <=> Galactosyl-1-alkyl-2-acylglycerol. 1-Alkyl-2-acylglycerol + UDP-alpha-D-galactose <=> Galactosyl-1-alkyl-2-acylglycerol + UDP (R10804, EC 2.4.1.47). Catalysed by ceramide galactosyltransferase: UGT8, 102040819.
Step 4: Galactosyl-1-alkyl-2-acylglycerol <=> Seminolipid. 3'-Phosphoadenylyl sulfate + Galactosyl-1-alkyl-2-acylglycerol <=> Adenosine 3',5'-bisphosphate + Seminolipid (R10805, EC 2.8.2.11). Catalysed by galactosylceramide sulfotransferase: GAL3ST1.

## Dermatan sulfate degradation (module M00076, complete in this genome)
Step 1: Dermatan sulfate <=> (GalNAc)2 (GlcA)1 (LIdoA)1 (S)3. Reaction R07820. No gene is listed for this step.
Step 2: (GalNAc)2 (GlcA)1 (LIdoA)1 (S)3 <=> (GalNAc)2 (GlcA)1 (LIdoA)1 (S)2. G13041 + H2O <=> G13042 + Sulfate (R07821, EC 3.1.6.13). Catalysed by iduronate 2-sulfatase: IDS.
Step 3: (GalNAc)2 (GlcA)1 (LIdoA)1 (S)2 <=> (GalNAc)2 (GlcA)1 (S)2. G13042 + H2O <=> G12336 + L-Iduronic acid (R07822, EC 3.2.1.76). Catalysed by L-iduronidase: IDUA.
Step 4: (GalNAc)2 (GlcA)1 (S)2 <=> (GalNAc)2 (GlcA)1 (S)1. G12336 + H2O <=> G13043 + Sulfate (R07823, EC 3.1.6.12). Catalysed by arylsulfatase B: ARSB (102044758).
Step 5: (GalNAc)2 (GlcA)1 (S)1 <=> DWA-2. G13043 + H2O <=> DWA-2 + N-Acetylgalactosamine (R07824, EC 3.2.1.35). Catalysed by hyaluronoglucosaminidase: HYAL3 (102035392), SPAM1 (102037819), 102042845, HYAL4 (102043012), HYAL2 (102044902), HYAL1 (102045068).

## Fatty acid biosynthesis, initiation (module M00082, complete in this genome)
Step 1: Acetyl-CoA <=> Malonyl-CoA. ATP + Acetyl-CoA + HCO3- <=> ADP + Orthophosphate + Malonyl-CoA (R00742, EC 6.4.1.2). Catalysed by acetyl-CoA carboxylase / biotin carboxylase 2: ACACB (102045244); acetyl-CoA carboxylase / biotin carboxylase 1: ACACA (102035576).
Step 2: Malonyl-CoA <=> Malonyl-[acyl-carrier protein]. Malonyl-CoA + Acyl-carrier protein <=> CoA + Malonyl-[acyl-carrier protein] (R01626, EC 2.3.1.39, 2.3.1.85). Catalysed by [acyl-carrier-protein] S-malonyltransferase: MCAT (102045319); fatty acid synthase, animal type: FASN.
Step 3: From the substrate of step 1: Acetyl-CoA <=> Acetyl-[acyl-carrier protein]. Acetyl-CoA + Acyl-carrier protein <=> CoA + Acetyl-[acyl-carrier protein] (R01624, EC 2.3.1.85). Catalysed by fatty acid synthase, animal type: FASN.
Step 4: Acetyl-[acyl-carrier protein] + Malonyl-[acyl-carrier protein] <=> Acetoacetyl-[acp]. Reaction R04355 (FASN, OXSM), as in step 1 of module M00083.

## Triacylglycerol biosynthesis (module M00089, complete in this genome)
Step 1: sn-Glycerol 3-phosphate <=> 1-Acyl-sn-glycerol 3-phosphate. sn-Glycerol 3-phosphate + Acyl-CoA <=> 1-Acyl-sn-glycerol 3-phosphate + CoA (R00851, EC 2.3.1.15). Catalysed by glycerol-3-phosphate O-acyltransferase 1/2: GPAM (102033585), 102039216; glycerol-3-phosphate O-acyltransferase 3/4: GPAT4 (102034541), AGPAT9 (102037647), 102037930.
Step 2: 1-Acyl-sn-glycerol 3-phosphate <=> Phosphatidate. Phosphatidate + CoA <=> 1-Acyl-sn-glycerol 3-phosphate + Acyl-CoA (R02241, EC 2.3.1.51). Catalysed by lysophosphatidate acyltransferase: 102034125, AGPAT2 (102041620), 102045372; lysocardiolipin and lysophospholipid acyltransferase: LCLAT1 (102034140); lysophospholipid acyltransferase 1/2: MBOAT2 (102038785), MBOAT1 (102039758); lysophosphatidic acid acyltransferase / lysophosphatidylinositol acyltransferase: AGPAT3 (102032964), AGPAT4 (102042501); lysophosphatidiate acyltransferase: AGPAT5 (102031795).
Step 3: Phosphatidate <=> 1,2-Diacyl-sn-glycerol. Phosphatidate + H2O <=> 1,2-Diacyl-sn-glycerol + Orthophosphate (R02239, EC 3.1.3.4). Catalysed by phospholipid phosphatase: PLPP3 (102031614), PLPP1 (102036933), PLPP2 (102043918); phosphatidate phosphatase LPIN: LPIN1 (102032497), LPIN3 (102032547), LPIN2 (102039226).
Step 4: 1,2-Diacyl-sn-glycerol <=> Triacylglycerol. Triacylglycerol + CoA <=> 1,2-Diacyl-sn-glycerol + Acyl-CoA (R02251, EC 2.3.1.20). Catalysed by diacylglycerol O-acyltransferase 2: DGAT2 (102035873), 102037230.

## UDP-GlcNAc biosynthesis, eukaryotes, Fru-6P => UDP-GlcNAc (module M00892, complete in this genome)
Step 1: D-Fructose 6-phosphate <=> D-Glucosamine 6-phosphate. L-Glutamine + D-Fructose 6-phosphate <=> L-Glutamate + D-Glucosamine 6-phosphate (R00768, EC 2.6.1.16). Catalysed by glutamine---fructose-6-phosphate transaminase (isomerizing): GFPT1 (102043508), GFPT2 (102043617).
Step 2: D-Glucosamine 6-phosphate <=> N-Acetyl-D-glucosamine 6-phosphate. Acetyl-CoA + D-Glucosamine 6-phosphate <=> CoA + N-Acetyl-D-glucosamine 6-phosphate (R02058, EC 2.3.1.4). Catalysed by glucosamine-phosphate N-acetyltransferase: GNPNAT1 (102045052).
Step 3: N-Acetyl-D-glucosamine 6-phosphate <=> N-Acetyl-alpha-D-glucosamine 1-phosphate (R08193, EC 5.4.2.3). Catalysed by phosphoacetylglucosamine mutase: PGM3 (102036470).
Step 4: N-Acetyl-alpha-D-glucosamine 1-phosphate <=> UDP-N-acetyl-alpha-D-glucosamine. UTP + N-Acetyl-alpha-D-glucosamine 1-phosphate <=> Diphosphate + UDP-N-acetyl-alpha-D-glucosamine (R00416, EC 2.7.7.23). Catalysed by UDP-N-acetylglucosamine/UDP-N-acetylgalactosamine diphosphorylase: UAP1L1 (102031724), UAP1 (102042748).

## Proline metabolism (module M00972, complete in this genome)
Step 1: L-Ornithine <=> L-Glutamate 5-semialdehyde. L-Ornithine + 2-Oxoglutarate <=> L-Glutamate 5-semialdehyde + L-Glutamate (R00667, EC 2.6.1.13). Catalysed by ornithine--oxo-acid transaminase: OAT (102041294).
Step 2: L-Glutamate 5-semialdehyde <=> (S)-1-Pyrroline-5-carboxylate. L-Glutamate 5-semialdehyde <=> (S)-1-Pyrroline-5-carboxylate + H2O (R03314). Non-enzymatic.
Step 3: (S)-1-Pyrroline-5-carboxylate <=> L-Proline. L-Proline + NAD+ <=> (S)-1-Pyrroline-5-carboxylate + NADH + H+ (R01248, EC 1.5.1.2). Catalysed by pyrroline-5-carboxylate reductase: PYCR1 (102032141), PYCR3 (102039504). Alternatively: L-Proline + NADP+ <=> (S)-1-Pyrroline-5-carboxylate + NADPH + H+ (R01251, EC 1.5.1.2). Catalysed by pyrroline-5-carboxylate reductase: PYCR1, PYCR3.
Step 4: L-Proline <=> (S)-1-Pyrroline-5-carboxylate. L-Proline + Quinone <=> (S)-1-Pyrroline-5-carboxylate + Hydroquinone (R01253, EC 1.5.5.2). Catalysed by proline dehydrogenase: 102044361.

## GPI-anchor remodeling (module M00983, complete in this genome)
Step 1: C22970 <=> C22971. C22970 + H2O <=> C22971 + Hexadecanoic acid (R13398, EC 3.-.-.-). Catalysed by GPI inositol-deacylase: PGAP1 (102035374).
Step 2: C22971 <=> C22963. C22971 + H2O <=> C22963 + Ethanolamine phosphate (R13399, EC 3.1.-.-). Catalysed by ethanolamine phosphate phosphodiesterase: MPPE1 (102045304).
Step 3: C22963 <=> C22964. C22963 + H2O <=> C22964 + Unsaturated fatty acid (R13394, EC 3.1.1.-). Catalysed by post-GPI attachment to proteins factor 3: PGAP3 (102032143).
Step 4: C22964 <=> C22965. C22964 + Stearoyl-CoA <=> C22965 + CoA (R13396, EC 2.3.1.-). Catalysed by post-GPI attachment to proteins factor 2: PGAP2 (102041871).

## Serine biosynthesis, glycerate-3P => serine (module M00020, complete in this genome)
Step 1: 3-Phospho-D-glycerate <=> 3-Phosphonooxypyruvate. 3-Phospho-D-glycerate + NAD+ <=> 3-Phosphonooxypyruvate + NADH + H+ (R01513, EC 1.1.1.95). Catalysed by D-3-phosphoglycerate dehydrogenase / 2-oxoglutarate reductase: PHGDH (102044414).
